AGORA2 Escherichia coli 2861200: Aminobenzoate degradation
Organism: Escherichia coli 2861200
6 reactions and 7 genes.

- 4-hydroxybenzoate + H+ <=> CO2 + Phenol in the cytosol. 4 hydroxybenzoate carboxy lyase phenol forming, encoded by EC2861200_RS24855. MetaNetX MNXR7063.
- 4-nitrophenyl phosphate(2-) + H2O => H+ + phosphate + 4-Hydroxynitrobenzene, p-Nitrophenol in the cytosol. 4-Nitrophenyl phosphate phosphohydrolase (EC 3.1.3.1, 3.1.3.2, 3.1.3.41), encoded by (WP_001408452.1 or EC2861200_RS02945) or WP_003987498.1. MetaNetX MNXR6332.
- anthranilate + ATP <=> N-Adenylylanthranilate + Diphosphate in the cytosol. ATP:anthranilate N-adenylyltransferase, encoded by EC2861200_RS02455.
- 4-Aminobenzoate + 2 H+ + NADPH + O2 => 4-Aminophenol + CO2 + H2O + NADP+ in the cytosol. 4-aminobenzoate,NADPH:oxygen oxidoreductase (1-hydroxylating, decarboxylating), encoded by EC2861200_RS01290.
- 4-Aminobenzoate + 2 H+ + NADH + O2 => 4-Aminophenol + CO2 + H2O + NAD+ in the cytosol. 4-aminobenzoate,NADH:oxygen oxidoreductase (1-hydroxylating, decarboxylating), encoded by EC2861200_RS01290.
- Benzamide + H2O => benzoate + Ammonium in the cytosol. Acylamide aminohydrolase (EC 3.5.1.4), encoded by EC2861200_RS03855. MetaNetX MNXR93869.